One subsystem of AGORA2 Streptococcus mutans SF1, a genome-scale metabolic model of Streptococcus mutans SF1, version 2.01: 25 reactions and 36 genes.

1. O-Acetyl-L-homoserine acetate-lyase, EC 2.5.1.49
   O-Acetyl-L-homoserine + Reduced thioredoxin + thiosulfate(2-) <=> Acetate + H+ + L-homocysteine + Sulfite + Oxidized thioredoxin  (cytosol)
   Genes: SMU80_RS01320 or WP_002293334.1

2. cysteine synthase (Thiosulfate), EC 2.5.1.47
   O-Acetyl-L-serine + Reduced thioredoxin + thiosulfate(2-) <=> Acetate + L-cysteine + H+ + Sulfite + Oxidized thioredoxin  (cytosol)
   Genes: SMU80_RS06360

3. Cysteine Desulfhydrase, EC 4.4.1.1
   L-cysteine + H2O => Hydrogen sulfide + Ammonium + Pyruvate  (cytosol)
   Genes: SMU80_RS05180 or WP_032497620.1

4. O-acetylhomoserine (thiol)-lyase, EC 2.5.1.49
   O-Acetyl-L-homoserine + Hydrogen sulfide => Acetate + H+ + L-homocysteine  (cytosol)
   Genes: 857121.3.261.peg

5. Adenosylhomocysteinase, EC 3.3.1.1
   S-Adenosyl-L-homocysteine + H2O <=> Adenosine + L-homocysteine  (cytosol)
   Genes: WP_050556929.1 or SMU80_RS09105 or WP_002268947.1

6. Cystathionine Beta-Synthase, EC 4.2.1.22
   L-homocysteine + L-serine => L-cystathionine + H2O  (cytosol)
   Genes: 857121.3.1266_5.peg

7. cystathionine b-lyase, EC 4.4.1.8
   L-cystathionine + H2O => L-homocysteine + Ammonium + Pyruvate  (cytosol)
   Genes: 857121.3.1531_12.peg

8. homocysteine S-methyltransferase, EC 2.1.1.10
   S-Adenosyl-L-methionine + L-homocysteine => S-Adenosyl-L-homocysteine + H+ + L-methionine  (cytosol)
   Genes: 857121.3.506.peg

9. Methyltransferase, EC 2.1.1.-
   5 Methyltetrahydropteroyltri L glutamate + S-Adenosyl-L-homocysteine + H+ <=> S-Adenosyl-L-methionine + Tetrahydropteroyltri L glutamate  (cytosol)
   Genes: WP_002266236.1 or SMU80_RS05230 or WP_002263061.1 or SMU80_RS06505

10. S-adenosyl-L-methionine:S-adenosyl-L-methionine 3-amino-3-carboxypropyltransferase
   3 S-Adenosyl-L-methionine <=> 3 5-Methylthioadenosine + 4 H+ + Nicotianamine  (cytosol)
   Genes: SMU80_RS06360

11. S-adenosylhomocysteine nucleosidase reversible, EC 3.2.2.9
   S-Adenosyl-L-homocysteine + H2O <=> Adenine + S-Ribosyl-L-homocysteine  (cytosol)
   Genes: SMU80_RS07565 and SMU80_RS07565

12. S-ribosylhomocysteine cleavage enzyme, EC 4.4.1.21
   S-Ribosyl-L-homocysteine => 4,5-dihydroxy-2,3-pentanedione + L-homocysteine  (cytosol)
   Genes: SMU80_RS09860 or SMU80_RS06455

13. Homocysteine Methyltransferase, EC 2.1.1.10
   L-homocysteine + S-Methyl-L-methionine => H+ + 2 L-methionine  (cytosol)
   Genes: SMU80_RS02535 or WP_002305728.1

14. Methionine Adenosyltransferase, EC 2.5.1.6
   ATP + H2O + L-methionine => S-Adenosyl-L-methionine + phosphate + Diphosphate  (cytosol)
   Genes: SMU80_RS07190 or (SMU80_RS10005 or WP_002274662.1)

15. L-methionine-S-oxide reductase, reversible, EC 1.8.4.13, 1.8.4.14
   L-Methionine Sulfoxide + Reduced thioredoxin <=> H2O + L-methionine + Oxidized thioredoxin  (cytosol)
   Genes: SMU80_RS00975

16. 5 methyltetrahydropteroyltriglutamate homocysteine S methyltransferase, EC 2.1.1.14
   5 Methyltetrahydropteroyltri L glutamate + L-homocysteine => L-methionine + Tetrahydropteroyltri L glutamate  (cytosol)
   Genes: 857121.3.1295_18.peg

17. 3-sulfolactate bisulfite-lyase
   3-Sulfolactate <=> H+ + Pyruvate + Sulfite  (cytosol)
   Genes: WP_002278511.1 or SMU80_RS00885

18. O-succinylhomoserine lyase reversible, EC 4.2.99.9
   L-cysteine + O-Succinyl-L-homoserine <=> L-cystathionine + H+ + Succinate  (cytosol)
   Genes: SMU80_RS07725 or WP_002265957.1

19. cysteine synthase, EC 2.5.1.47
   O-Acetyl-L-serine + Hydrogen sulfide => Acetate + L-cysteine + H+  (cytosol)
   Genes: 857121.3.1266_5.peg

20. O-Acetyl-L-homoserine succinate-lyase (adding cysteine), EC 2.5.1.48
   O-Acetyl-L-homoserine + L-cysteine => Acetate + L-cystathionine + H+  (cytosol)
   Genes: 857121.3.1532.peg

21. O-succinylhomoserine lyase (H2S), irreversible, EC 4.2.99.9
   Hydrogen sulfide + O-Succinyl-L-homoserine => H+ + L-homocysteine + Succinate  (cytosol)
   Genes: SMU80_RS01320

22. homoserine O-succinyltransferase, EC 2.3.1.46
   L-homoserine + Succinyl-CoA => CoA + O-Succinyl-L-homoserine  (cytosol)
   Genes: 857121.3.1018.peg

23. O-succinylhomoserine lyase (elimination)
   H2O + O-Succinyl-L-homoserine => 2-Oxobutanoate + H+ + Ammonium + Succinate  (cytosol)
   Genes: WP_002265957.1 or SMU80_RS07725

24. 3-Mercaptolactate:NAD+ Oxidoreductase, EC 1.1.1.27
   3-Mercaptolactate + NAD+ <=> H+ + 3-mercaptopyruvate + NADH  (cytosol)
   Genes: SMU80_RS01050 or I6L88_RS03870 [WP_002262228.1]

25. Serine acetyltransferase (EC 2.3.1.30)
   Acetyl-CoA + L-serine => O-Acetyl-L-serine + CoA  (cytosol)
   Genes: 857121.3.1800_3.peg or 857121.3.403_1.peg

Subsystem: Methionine and cysteine metabolism